One subsystem of Path2Models BMID000000140374, a genome-scale metabolic model of Pantoea ananatis (strain LMG 20103): 1 reaction and 2 genes.
The model assigns no subsystems; reactions are grouped by the KEGG pathway of their KEGG reaction, so a group may be only a fragment of its pathway. Arrows are two-way because the pipeline did not curate directions.

reaction | equation | compartment | EC | gene rule | PMID
acetaldehyde:NAD+ oxidoreductase (CoA-acetylating) | H(+) + NADH(2-) + acetyl-CoA(4-) <-> CoA + acetaldehyde + NAD(+) | intracellular | 1.2.1.10 | PANA_2089 or MetaCyc_GJNK_2147_MONOMER | -

Genes: PANA_2089, MetaCyc_GJNK_2147_MONOMER

Subsystem: Dioxin degradation